One subsystem of KBase model GCF_001314995.1, a genome-scale metabolic model of Bacteroides ovatus: 19 reactions and 18 genes.
The model file names no subsystems; reactions are grouped by the subsystem or pathway that their identifiers have in BiGG, VMH, KEGG or MetaCyc, so a group may be only a fragment of its pathway.

reaction | equation | compartment | EC | gene rule | PMID
ATP:shikimate 3-phosphotransferase | ATP + Shikimate <=> ADP + H+ + 3-phosphoshikimate | cytosol | 2.7.1.71 | Bovatus_RS17190 | -
Phosphoenolpyruvate:3-phosphoshikimate 5-O-(1-carboxyvinyl)-transferase | Phosphoenolpyruvate + 3-phosphoshikimate <=> Phosphate + 5-O--1-Carboxyvinyl-3-phosphoshikimate | cytosol | 2.5.1.19 | aroA [Bovatus_RS10990] | -
5-O-(1-Carboxyvinyl)-3-phosphoshikimate phosphate-lyase (chorismate-forming) | 5-O--1-Carboxyvinyl-3-phosphoshikimate => Phosphate + Chorismate | cytosol | 4.2.3.5 | aroC [Bovatus_RS10380] | -
Chorismate pyruvate-lyase (amino-accepting) | L-Glutamine + Chorismate => Pyruvate + L-Glutamate + H+ + Anthranilate | cytosol | 4.1.3.27 | Bovatus_RS05945 and Bovatus_RS05950 | -
N-(5-Phospho-D-ribosyl)anthranilate:pyrophosphate phosphoribosyl-transferase | Anthranilate + PRPP => PPi + H+ + N-5-phosphoribosyl-anthranilate | cytosol | 2.4.2.18 | trpD [Bovatus_RS05955] | -
N-(5-Phospho-beta-D-ribosyl)anthranilate ketol-isomerase | N-5-phosphoribosyl-anthranilate <=> 1-(2-carboxyphenylamino)-1-deoxyribulose 5-phosphate | cytosol | 5.3.1.24 | Bovatus_RS05965 | -
1-(2-Carboxyphenylamino)-1-deoxy-D-ribulose-5-phosphate carboxy-lyase(cyclizing) | H+ + 1-(2-carboxyphenylamino)-1-deoxyribulose 5-phosphate => H2O + CO2 + Indoleglycerol phosphate | cytosol | 4.1.1.48 | trpC [Bovatus_RS05960] | -
(1S,2R)-1-C-(indol-3-yl)glycerol 3-phosphate D-glyceraldehyde-3-phosphate-lyase | Indoleglycerol phosphate <=> Glyceraldehyde3-phosphate + indol | cytosol | 4.1.2.8, 4.2.1.20 | trpA [Bovatus_RS05970] and trpB [Bovatus_RS05940] | -
L-serine hydro-lyase (adding indole; L-tryptophan-forming) | L-Serine + indol => H2O + L-Tryptophan | cytosol | 4.2.1.122, 4.2.1.20 | trpA [Bovatus_RS05970] and trpB [Bovatus_RS05940] | -
chorismate pyruvate-lyase (amino-accepting; anthranilate-forming) | NH3 + Chorismate => H2O + Pyruvate + H+ + Anthranilate | cytosol | 4.1.3.27 | Bovatus_RS05945 and Bovatus_RS05950 | -
Chorismate pyruvatemutase | Chorismate => Prephenate | cytosol | 5.4.99.5 | - | -
Prephenate:NAD+ oxidoreductase(decarboxylating) | NAD + Prephenate => NADH + CO2 + p-hydroxyphenylpyruvate | cytosol | 1.3.1.12 | Bovatus_RS19790 | -
Prephenate:NADP+ oxidoreductase(decarboxylating) | NADP + Prephenate => NADPH + CO2 + p-hydroxyphenylpyruvate | cytosol | 1.3.1.13 | Bovatus_RS19790 | -
prephenate hydro-lyase (decarboxylating; phenylpyruvate-forming) | H+ + Prephenate => H2O + CO2 + Phenylpyruvate | cytosol | 4.2.1.51, 4.2.1.91 | Bovatus_RS19805 | -
L-arogenate:2-oxoglutarate aminotransferase | Oxaloacetate + Pretyrosine <=> L-Aspartate + Prephenate | cytosol | 2.6.1.57, 2.6.1.78 | Bovatus_RS19800 or Bovatus_RS17070 | -
Shikimate:NADP+ 3-oxidoreductase | NADP + Shikimate <=> NADPH + H+ + 3-Dehydroshikimate | cytosol | 1.1.1.25, 1.1.1.282 | Bovatus_RS22025 | -
Phosphoenolpyruvate:D-erythrose-4-phosphate C-(1-carboxyvinyl)transferase (phosphate hydrolysing, 2-carboxy-2-oxoethyl-forming) | H2O + Phosphoenolpyruvate + D-Erythrose4-phosphate => Phosphate + DAHP | cytosol | 2.5.1.54, 4.1.2.15 | Bovatus_RS19795 | -
2-Dehydro-3-deoxy-D-arabino-heptonate 7-phosphate phosphate-lyase (cyclyzing) | DAHP => Phosphate + 5-Dehydroquinate | cytosol | 4.2.3.4 | aroB [Bovatus_RS20185] | -
3-Dehydroquinate hydro-lyase | 5-Dehydroquinate => H2O + 3-Dehydroshikimate | cytosol | 4.2.1.10 | aroQ [Bovatus_RS14355] | -

Genes: trpA, trpB, Bovatus_RS17190, Bovatus_RS19790, aroB, Bovatus_RS05945, Bovatus_RS05950, Bovatus_RS22025, Bovatus_RS19805, aroC, Bovatus_RS19800, Bovatus_RS17070, Bovatus_RS05965, trpD, aroA, aroQ, Bovatus_RS19795, trpC

Subsystem: Phenylalanine, tyrosine and tryptophan biosynthesis